One subsystem of AGORA2 Lactobacillus johnsonii DPC 6026, a genome-scale metabolic model of Lactobacillus johnsonii DPC 6026, version 2.01: 4 reactions and 2 genes.
Reactions are grouped by the subsystem they have in other AGORA2 strains.

- 5-Deoxyadenosine + H2O -> 5-deoxyribose + Adenine in the cytoplasm. 5-deoxyadenosine nuclosidase, no gene assigned.
- S-Adenosyl-L-methionine + H+ <-> S-Adenosylmethioninamine + CO2 in the cytoplasm. Adenosylmethionine Decarboxylase (EC 4.1.1.50), no gene assigned.
- 2-Oxoglutarate + erythro-4-hydroxy-L-glutamate(1-) -> 4-hydroxy-2-oxoglutarate(2-) + L-glutamate in the cytoplasm. L-Erythro-4-Hydroxyglutamate:2-Oxoglutarate Aminotransferase (EC 2.6.1.1), encoded by 909954.6.peg.1300.
- 5-Methylthioadenosine + H2O -> 5-Methylthio-D-ribose + Adenine in the cytoplasm. methylthioadenosine nucleosidase (EC 3.2.2.16), encoded by 909954.6.peg.1233 and 909954.6.peg.1233.

Genes: 909954.6.peg.1300, 909954.6.peg.1233

Subsystem: Arginine and proline metabolism